Beta-alanine metabolism in Escherichia coli EC1863
Subsystem of AGORA2 Escherichia coli EC1863, a genome-scale metabolic model of Escherichia coli EC1863, version 2.01. It holds 8 reactions and 18 genes.

1. Aminobutyraldehyde Dehydrogenase (ABUTD), EC 1.2.1.-, 1.2.1.19, 1.2.1.3
   4-Aminobutanal + Water + Nicotinamide adenine dinucleotide => 4-Aminobutanoate + 2 proton + Nicotinamide adenine dinucleotide - reduced  (cytosol)
   Genes: (WP_000048659.1 or WP_000153502.1 or WP_001301920.1 or WP_001075665.1 or WP_000115947.1) or ECEC1863_RS16990 or (WP_000799956.1 or ECEC1863_RS06460) or ECEC1863_RS17100

2. 4-Aminobutyraldehyde:nad[c]+ oxidoreductase (ABUTR), EC 1.2.1.3
   4-Aminobutanal + Water + Nicotinamide adenine dinucleotide phosphate <=> 4-Aminobutanoate + 2 proton + Nicotinamide adenine dinucleotide phosphate - reduced  (cytosol)
   Genes: WP_000153502.1 or WP_000048659.1 or WP_000115947.1 or WP_001075665.1 or WP_001301920.1

3. Aspartate 1-Decarboxylase (ASP1DC), EC 4.1.1.11, 4.1.1.15
   L-aspartate + proton => beta-alanine + Carbon dioxide  (cytosol)
   Genes: 1005548.3.5166.peg

4. beta-Alanyl-N(pai)-methyl-L-histidine hydrolase (BAMHH)
   Anserine + Water <=> 3-Methylhistidine + beta-alanine  (cytosol)
   Genes: WP_000444585.1

5. N-(D-1-carboxyethyl)-beta-alanine:NAD+ oxidoreductase(beta-alanine-forming) (CEBALAOR)
   beta-Alanopine + Water + Nicotinamide adenine dinucleotide <=> beta-alanine + proton + Nicotinamide adenine dinucleotide - reduced + Pyruvate  (cytosol)
   Genes: ECEC1863_RS01065 or WP_000624372.1

6. N-Acetyl-beta-alanine amidohydrolase (NABALAAH)
   Water + N-Acetyl-beta-alanine <=> Acetate + beta-alanine  (cytosol)
   Genes: WP_000271153.1 or ECEC1863_RS22335 or WP_001301829.1

7. beta-Alanyl-CoA cmmonia-lyase (BACOAAL)
   beta-Alanyl-CoA <=> proton + Ammonium + acryloyl-CoA(4-)  (cytosol)
   Genes: ECEC1863_RS03435 or WP_001230094.1

8. Beta-Aminopropion Aldehyde:NAD+ Oxidoreductase (BAMPPALDOX)
   beta-Aminopropion aldehyde + Water + Nicotinamide adenine dinucleotide => beta-alanine + 2 proton + Nicotinamide adenine dinucleotide - reduced  (cytosol)
   Genes: (WP_000153502.1 or WP_000048659.1 or WP_000115947.1 or WP_001075665.1 or WP_001301920.1) or ECEC1863_RS17100

Genes: WP_000048659.1, WP_000153502.1, WP_001301920.1, WP_001075665.1, WP_000115947.1, ECEC1863_RS16990, WP_000799956.1, ECEC1863_RS06460, ECEC1863_RS17100, 1005548.3.5166.peg, ECEC1863_RS03435, WP_001230094.1, WP_000444585.1, ECEC1863_RS01065, WP_000624372.1, WP_000271153.1, ECEC1863_RS22335, WP_001301829.1